A KEGG organism pathway
Organism: Mycobacterium intracellulare ATCC 13950 (Prokaryotes > Bacteria > Actinomycetota > Mycobacterium)
Genes are placed on KEGG's reference pathway by orthology. The organism may not use every step.

[Reaction sequence 1 (genes listed for only part of it)]
Step 1: Phosphoenolpyruvate + D-Erythrose 4-phosphate => 2-Dehydro-3-deoxy-D-arabino-heptonate 7-phosphate. Phosphoenolpyruvate + D-Erythrose 4-phosphate + H2O <=> 2-Dehydro-3-deoxy-D-arabino-heptonate 7-phosphate + Orthophosphate (R01826, EC 2.5.1.54). Catalysed by 3-deoxy-7-phosphoheptulonate synthase: OCU_20020, OCU_22840.
Step 2: 2-Dehydro-3-deoxy-D-arabino-heptonate 7-phosphate => 3-Dehydroquinate. 2-Dehydro-3-deoxy-D-arabino-heptonate 7-phosphate <=> 3-Dehydroquinate + Orthophosphate (R03083, EC 4.2.3.4). Catalysed by 3-dehydroquinate synthase: OCU_32490.
Step 3: 3-Dehydroquinate <=> 3-Dehydroshikimate. 3-Dehydroquinate <=> 3-Dehydroshikimate + H2O (R03084, EC 4.2.1.10). Catalysed by 3-dehydroquinate dehydratase II: OCU_32480.
Step 4: 3-Dehydroshikimate <=> Shikimate. Reaction R02413. No gene is listed for this step.
Step 5: Shikimate => Shikimate 3-phosphate. ATP + Shikimate <=> ADP + Shikimate 3-phosphate (R02412, EC 2.7.1.71). Catalysed by shikimate kinase: OCU_32500.
Step 6: Shikimate 3-phosphate <=> 5-O-(1-Carboxyvinyl)-3-phosphoshikimate. Phosphoenolpyruvate + Shikimate 3-phosphate <=> Orthophosphate + 5-O-(1-Carboxyvinyl)-3-phosphoshikimate (R03460, EC 2.5.1.19). Catalysed by 3-phosphoshikimate 1-carboxyvinyltransferase: OCU_40370.
Step 7: 5-O-(1-Carboxyvinyl)-3-phosphoshikimate => Chorismate. 5-O-(1-Carboxyvinyl)-3-phosphoshikimate <=> Chorismate + Orthophosphate (R01714, EC 4.2.3.5). Catalysed by chorismate synthase: OCU_32510.

[Reaction sequence 2 (genes listed for only part of it)]
Step 1: Chorismate => Anthranilate. Chorismate + Ammonia <=> Anthranilate + Pyruvate + H2O (R00985, EC 4.1.3.27). Catalysed by anthranilate synthase component I: OCU_30100. Alternatively: Chorismate + L-Glutamine <=> Anthranilate + Pyruvate + L-Glutamate (R00986, EC 4.1.3.27). Catalysed by anthranilate synthase component I: OCU_30100.
Step 2: Anthranilate <=> N-(5-Phospho-D-ribosyl)anthranilate. Reaction R01073. No gene is listed for this step.
Step 3: N-(5-Phospho-D-ribosyl)anthranilate <=> 1-(2-Carboxyphenylamino)-1-deoxy-D-ribulose 5-phosphate (R03509, EC 5.3.1.24). Catalysed by phosphoribosyl isomerase A: OCU_30160.
Step 4: 1-(2-Carboxyphenylamino)-1-deoxy-D-ribulose 5-phosphate <=> Indoleglycerol phosphate. 1-(2-Carboxyphenylamino)-1-deoxy-D-ribulose 5-phosphate <=> Indoleglycerol phosphate + CO2 + H2O (R03508, EC 4.1.1.48). Catalysed by indole-3-glycerol phosphate synthase: OCU_30080.
Step 5: Indoleglycerol phosphate <=> L-Tryptophan. L-Serine + Indoleglycerol phosphate <=> L-Tryptophan + D-Glyceraldehyde 3-phosphate + H2O (R02722, EC 4.2.1.20). Catalysed by tryptophan synthase alpha chain: OCU_30060; tryptophan synthase beta chain: OCU_30070.

[Reaction sequence 3]
Step 1: Chorismate <=> Prephenate (R01715, EC 5.4.99.5). Catalysed by chorismate mutase: OCU_09410.
Step 2: Prephenate => Phenylpyruvate. Prephenate <=> Phenylpyruvate + H2O + CO2 (R01373, EC 4.2.1.51). Catalysed by prephenate dehydratase: OCU_01990.
Step 3: Phenylpyruvate <=> L-Phenylalanine. L-Phenylalanine + 2-Oxoglutarate <=> Phenylpyruvate + L-Glutamate (R00694, EC 2.6.1.9). Catalysed by histidinol-phosphate aminotransferase: OCU_30190, OCU_22130, OCU_42880, OCU_02600.

[Reaction sequence 4]
Step 1: Chorismate <=> Prephenate. Reaction R01715 (OCU_09410), as in step 1 of reaction sequence 3.
Step 2: Prephenate <=> 3-(4-Hydroxyphenyl)pyruvate. Prephenate + NAD+ <=> 3-(4-Hydroxyphenyl)pyruvate + CO2 + NADH + H+ (R01728, EC 1.3.1.12). Catalysed by prephenate dehydrogenase: OCU_02860.
Step 3: 3-(4-Hydroxyphenyl)pyruvate <=> L-Tyrosine. L-Tyrosine + 2-Oxoglutarate <=> 3-(4-Hydroxyphenyl)pyruvate + L-Glutamate (R00734, EC 2.6.1.9). Catalysed by histidinol-phosphate aminotransferase: OCU_30190, OCU_22130, OCU_42880, OCU_02600.

[Further reactions]
- L-Arogenate => L-Phenylalanine. L-Arogenate <=> L-Phenylalanine + H2O + CO2 (R00691, EC 4.2.1.51). Catalysed by prephenate dehydratase: OCU_01990.
- Indoleglycerol phosphate <=> Indole. Indoleglycerol phosphate <=> Indole + D-Glyceraldehyde 3-phosphate (R02340, EC 4.2.1.20). Catalysed by tryptophan synthase alpha chain: OCU_30060; tryptophan synthase beta chain: OCU_30070.
- Indole => L-Tryptophan. L-Serine + Indole <=> L-Tryptophan + H2O (R00674, EC 4.2.1.20). Catalysed by tryptophan synthase alpha chain: OCU_30060; tryptophan synthase beta chain: OCU_30070.

The pathway described above: Phenylalanine, tyrosine and tryptophan biosynthesis - Mycobacterium intracellulare ATCC 13950
KEGG pathway mia00400
Class: Metabolism > Amino acid metabolism
